One subsystem of Path2Models BMID000000141878, a genome-scale metabolic model of Vibrio cholerae serotype O1 (strain ATCC 39541 / Ogawa 395 / O395): 1 reaction and 4 genes.
The model assigns no subsystems; reactions are grouped by the KEGG pathway of their KEGG reaction, so a group may be only a fragment of its pathway. Arrows are two-way because the pipeline did not curate directions.

reaction | equation | compartment | EC | gene rule | PMID
sedoheptulose-7-phosphate:D-glyceraldehyde-3-phosphate glycolaldehydetransferase | sedoheptulose 7-phosphate(2-) + 1-deoxy-1-imino-D-erythrose 4-phosphate <=> 3-amino-3-deoxy-D-fructose 6-phosphate + D-ribose 5-phosphate | intracellular | 2.2.1.-, 2.2.1.1 | VC0395_0565 or VC0395_A0026 or MetaCyc_GI4W_144_MONOMER or MetaCyc_GI4W_3428_MONOMER | -

Genes: VC0395_0565, VC0395_A0026, MetaCyc_GI4W_144_MONOMER, MetaCyc_GI4W_3428_MONOMER

Subsystem: Biosynthesis of ansamycins